One subsystem of bin14_SPAdes_re-assembly_contigs.fa_assembly.RAST.mdl (vicru93/Community-scale-metabolic-modelling-in-AD), a genome-scale metabolic model of an organism or community that the file does not name: 14 reactions and 12 genes.
The model file names no subsystems; reactions are grouped by the subsystem or pathway that their identifiers have in BiGG, VMH, KEGG or MetaCyc, so a group may be only a fragment of its pathway.

reaction | equation | compartment | EC | gene rule | PMID
dimethyallyl diphosphate:NADP+ oxidoreductase | NADPH + H+ + 1-Hydroxy-2-methyl-2-butenyl 4-diphosphate -> H2O + NADP + DMAPP | cytosol | 1.17.1.2 | bin14_SPAdes_re-assembly_contigs.fa_assembly.RAST.CDS.704_mRNA and bin14_SPAdes_re-assembly_contigs.fa_assembly.RAST.CDS.704 | -
Dimethylallyl-diphosphate:isopentenyl-diphosphate | Isopentenyldiphosphate + DMAPP -> Geranyldiphosphate + PPi + H+ | cytosol | 2.5.1.1 | - | -
Geranyl-diphosphate:isopentenyl-diphosphate geranyltrans-transferase | Isopentenyldiphosphate + Geranyldiphosphate -> PPi + H+ + Farnesyldiphosphate | cytosol | 2.5.1.10 | - | -
(2E,6E)-farnesyl-diphosphate:isopentenyl-diphosphate farnesyltranstransferase (adding 3 isopentenyl units) | 3 Isopentenyldiphosphate + Farnesyldiphosphate -> 3 PPi + 3 H+ + all-trans-Hexaprenyl diphosphate | cytosol | 2.5.1.83 | - | -
1-Deoxy-D-xylulose-5-phosphate isomeroreductase | NADP + 2-C-methyl-D-erythritol4-phosphate <-> NADPH + H+ + 1-deoxy-D-xylulose5-phosphate | cytosol | 1.1.1.267 | bin14_SPAdes_re-assembly_contigs.fa_assembly.RAST.CDS.509_mRNA and bin14_SPAdes_re-assembly_contigs.fa_assembly.RAST.CDS.509 | -
(R)-Mevalonate:NADP+ oxidoreductase (CoA acylating) | 2 NADPH + 2 H+ + HMG-CoA -> 2 NADP + CoA + Mevalonic acid | cytosol | 1.1.1.34 | bin14_SPAdes_re-assembly_contigs.fa_assembly.RAST.CDS.1248_mRNA and bin14_SPAdes_re-assembly_contigs.fa_assembly.RAST.CDS.1248 | -
ATP:(R)-mevalonate 5-phosphotransferase | ATP + Mevalonic acid -> ADP + H+ + 5-phosphomevalonate | cytosol | 2.7.1.36 | bin14_SPAdes_re-assembly_contigs.fa_assembly.RAST.CDS.1247 and bin14_SPAdes_re-assembly_contigs.fa_assembly.RAST.CDS.1247_mRNA | -
ATP:(R)-5-phosphomevalonate phosphotransferase | ATP + H+ + 5-phosphomevalonate -> ADP + 5-diphosphomevalonate | cytosol | 2.7.4.2 | - | -
ATP:(R)-5-diphosphomevalonate carboxy-lyase (adding ATP; isopentenyl-diphosphate-forming) | ATP + 5-diphosphomevalonate -> ADP + Phosphate + CO2 + Isopentenyldiphosphate | cytosol | 4.1.1.33 | bin14_SPAdes_re-assembly_contigs.fa_assembly.RAST.CDS.1246 and bin14_SPAdes_re-assembly_contigs.fa_assembly.RAST.CDS.1246_mRNA | -
Isopentenyl-diphosphate delta3-delta2-isomerase | Isopentenyldiphosphate -> DMAPP | cytosol | 5.3.3.2 | - | -
ATP:4-(Cytidine 5'-diphospho)-2-C-methyl-D-erythritol 2-phosphotransferase | ATP + 4--cytidine5-diphospho-2-C-methyl-D-erythritol -> ADP + H+ + 2-phospho-4--cytidine5-diphospho-2-C-methyl-D-erythritol | cytosol | 2.7.1.148 | bin14_SPAdes_re-assembly_contigs.fa_assembly.RAST.CDS.1167_mRNA and bin14_SPAdes_re-assembly_contigs.fa_assembly.RAST.CDS.1167 | -
1-hydroxy-2-methyl-2-(E)-butenyl 4-diphosphate reductase (dmpp) | NADH + H+ + 1-Hydroxy-2-methyl-2-butenyl 4-diphosphate -> H2O + NAD + DMAPP | cytosol | 1.17.1.2 | (bin14_SPAdes_re-assembly_contigs.fa_assembly.RAST.CDS.704_mRNA and bin14_SPAdes_re-assembly_contigs.fa_assembly.RAST.CDS.704) or bin14_SPAdes_re-assembly_contigs.fa_assembly.RAST.CDS.704 | -
isopentenyl-diphosphate:NAD+ oxidoreductase | NADH + H+ + 1-Hydroxy-2-methyl-2-butenyl 4-diphosphate -> H2O + NAD + Isopentenyldiphosphate | cytosol | 1.17.1.2 | bin14_SPAdes_re-assembly_contigs.fa_assembly.RAST.CDS.704_mRNA and bin14_SPAdes_re-assembly_contigs.fa_assembly.RAST.CDS.704 | -
isopentenyl-diphosphate:NAD(P)+ oxidoreductase | NADPH + H+ + 1-Hydroxy-2-methyl-2-butenyl 4-diphosphate -> H2O + NADP + Isopentenyldiphosphate | cytosol | 1.17.1.2 | (bin14_SPAdes_re-assembly_contigs.fa_assembly.RAST.CDS.704_mRNA and bin14_SPAdes_re-assembly_contigs.fa_assembly.RAST.CDS.704) or bin14_SPAdes_re-assembly_contigs.fa_assembly.RAST.CDS.704 | -

Genes: bin14_SPAdes_re-assembly_contigs.fa_assembly.RAST.CDS.704_mRNA, bin14_SPAdes_re-assembly_contigs.fa_assembly.RAST.CDS.704, bin14_SPAdes_re-assembly_contigs.fa_assembly.RAST.CDS.509_mRNA, bin14_SPAdes_re-assembly_contigs.fa_assembly.RAST.CDS.509, bin14_SPAdes_re-assembly_contigs.fa_assembly.RAST.CDS.1248_mRNA, bin14_SPAdes_re-assembly_contigs.fa_assembly.RAST.CDS.1248, bin14_SPAdes_re-assembly_contigs.fa_assembly.RAST.CDS.1167_mRNA, bin14_SPAdes_re-assembly_contigs.fa_assembly.RAST.CDS.1167, bin14_SPAdes_re-assembly_contigs.fa_assembly.RAST.CDS.1246, bin14_SPAdes_re-assembly_contigs.fa_assembly.RAST.CDS.1246_mRNA, bin14_SPAdes_re-assembly_contigs.fa_assembly.RAST.CDS.1247, bin14_SPAdes_re-assembly_contigs.fa_assembly.RAST.CDS.1247_mRNA

Subsystem: Terpenoid backbone biosynthesis